Phospholipid Biosynthesis CL(15:0/10:0/15:0/10:0) (SMP0652582)

Organism: Escherichia coli (strain UTI89 / UPEC)
Category: Metabolite Pathway / Metabolic
Propagated by homology from SMP0001820

Description
Phospholipids are membrane components in E. coli. The major phospholipids of E. coli are phosphatidylethanolamine, phosphatidylglycerol, and cardiolipin. All phospholipids contain sn-glycerol-3-phosphate esterified with fatty acids at the sn-1 and sn-2 positions. The reaction starts from a glycerone phosphate (dihydroxyacetone phosphate) produced in glycolysis. The glycerone phosphate is transformed into an sn-glycerol 3-phosphate (glycerol 3 phosphate) by NADPH-driven glycerol-3-phosphate dehydrogenase. sn-Glycerol 3-phosphate is transformed to a 1-acyl-sn-glycerol 3-phosphate (lysophosphatidic acid). This can be achieved by an sn-glycerol-3-phosphate acyltransferase that interacts either with a long-chain acyl-CoA or with an acyl-[acp]. The 1-acyl-sn-glycerol 3-phosphate is transformed into a 1,2-diacyl-sn-glycerol 3-phosphate (phosphatidic acid) through a 1-acylglycerol-3-phosphate O-acyltransferase. This compound is then converted into a CPD-diacylglycerol through a CTP phosphatidate cytididyltransferase. CPD-diacylglycerol can be transformed either into an L-1-phosphatidylserine or an L-1-phosphatidylglycerol-phosphate through a phosphatidylserine synthase or a phosphatidylglycerophosphate synthase, respectively. The L-1-phosphatidylserine transforms into L-1-phosphatidylethanolamine through a phosphatidylserine decarboxylase. On the other hand, L-1-phosphatidylglycerol-phosphate gets transformed into an L-1-phosphatidyl-glycerol through a phosphatidylglycerophosphatase. These 2 products combine to produce a cardiolipin and an ethanolamine. The L-1 phosphatidyl-glycerol can also interact with cardiolipin synthase resulting in a glycerol and a cardiolipin.

References
PMID 16585510